Pathway: Streptomycin biosynthesis - Lacticaseibacillus paracasei LOCK919
KEGG pathway lcl00521
Organism: Lacticaseibacillus paracasei LOCK919 (Prokaryotes > Bacteria > Bacilli > Lacticaseibacillus)
Projected from a reference pathway through KEGG orthologs, so not all of it need apply to this organism.
Class: Metabolism > Biosynthesis of other secondary metabolites

dTDP-L-Rha biosynthesis, Glc-1P => dTDP-L-Rha (module M00793, complete in this genome)
Step 1: D-Glucose 1-phosphate => dTDP-glucose. dTTP + D-Glucose 1-phosphate <=> Diphosphate + dTDP-glucose (R02328, EC 2.7.7.24). Catalysed by glucose-1-phosphate thymidylyltransferase: LOCK919_2220.
Step 2: dTDP-glucose => dTDP-4-oxo-6-deoxy-D-glucose. dTDP-glucose <=> dTDP-4-oxo-6-deoxy-D-glucose + H2O (R06513, EC 4.2.1.46). Catalysed by dTDP-glucose 4,6-dehydratase: LOCK919_2218.
Step 3: dTDP-4-oxo-6-deoxy-D-glucose <=> dTDP-4-dehydro-beta-L-rhamnose (R06514, EC 5.1.3.13). Catalysed by dTDP-4-dehydrorhamnose 3,5-epimerase: LOCK919_2219.
Step 4: dTDP-4-dehydro-beta-L-rhamnose => dTDP-L-rhamnose. dTDP-L-rhamnose + NADP+ <=> dTDP-4-dehydro-beta-L-rhamnose + NADPH + H+ (R02777, EC 1.1.1.133). Catalysed by dTDP-4-dehydrorhamnose reductase: LOCK919_2217.

Further reactions
D-Glucose 1-phosphate <=> D-Glucose 6-phosphate (R08639, EC 5.4.2.2). Catalysed by phosphoglucomutase: LOCK919_1094.
1D-myo-Inositol 3-phosphate => myo-Inositol. 1D-myo-Inositol 3-phosphate + H2O <=> myo-Inositol + Orthophosphate (R01187, EC 3.1.3.25). Catalysed by myo-inositol-1(or 4)-monophosphatase: LOCK919_1495.
myo-Inositol => 2,4,6/3,5-Pentahydroxycyclohexanone. myo-Inositol + NAD+ <=> 2,4,6/3,5-Pentahydroxycyclohexanone + NADH + H+ (R01183, EC 1.1.1.18). Catalysed by myo-inositol 2-dehydrogenase / D-chiro-inositol 1-dehydrogenase: LOCK919_0248, LOCK919_0249.
D-Glucose => D-Glucose 6-phosphate. ATP + D-Glucose <=> ADP + D-Glucose 6-phosphate (R00299, EC 2.7.1.2). Catalysed by glucokinase: LOCK919_1830.

Modules complete in this genome
dTDP-L-Rha biosynthesis, Glc-1P => dTDP-L-Rha (M00793)
